Glutamate metabolism in an organism or community that the file does not name
Subsystem of CS_bin_18_pep (JianfengLiu1/Biohydrogen_GEMs_iMeta), a genome-scale metabolic model of an organism or community that the file does not name. It holds 6 reactions and 8 genes.
The model file names no subsystems; reactions are grouped by the subsystem or pathway that their identifiers have in BiGG, VMH, KEGG or MetaCyc, so a group may be only a fragment of its pathway.

- N-Acetyl-D-glucosamine 1-phosphate + H+ + UTP <-> Diphosphate + UDP-N-acetyl-D-galactosamine in the cytosol. UDP N acetylglucosamine diphosphorylase (EC 2.7.7.23), encoded by CS_bin_18_GM002380.
- ATP + L-Glutamate + Ammonium -> ADP + L-Glutamine + H+ + Phosphate in the cytosol. Glutamine synthetase (EC 6.3.1.2), encoded by CS_bin_18_GM001974.
- L-Glutamine + H2O -> L-Glutamate + Ammonium in the cytosol. Glutaminase (EC 1.4.1.13, 1.4.7.1, 3.5.1.2, 3.5.1.38, 4.3.3.6, 6.3.4.2, 6.3.5.2, 6.3.5.4, 6.3.5.5), encoded by CS_bin_18_GM001122 or CS_bin_18_GM001333 or CS_bin_18_GM002422.
- L-Glutamate + H2O + NAD+ <-> 2-Oxoglutarate + H+ + NADH + Ammonium in the cytosol. Glutamate dehydrogenase  NAD (EC 1.4.1.2, 1.4.1.3, 1.4.1.4), encoded by CS_bin_18_GM001343.
- 2-Oxoglutarate + L-Glutamine + H+ + NADH -> 2 L-Glutamate + NAD+ in the cytosol. Glutamate synthase  NADH2 (EC 1.4.1.14), encoded by CS_bin_18_GM001122 or (CS_bin_18_GM001777 and CS_bin_18_GM001778).
- 2-Oxoglutarate + L-Glutamine + H+ + NADPH -> 2 L-Glutamate + NADP+ in the cytosol. Glutamate synthase (NADPH) (EC 1.4.1.13), encoded by CS_bin_18_GM001122.

Genes: CS_bin_18_GM001974, CS_bin_18_GM001343, CS_bin_18_GM001122, CS_bin_18_GM001333, CS_bin_18_GM002422, CS_bin_18_GM001777, CS_bin_18_GM001778, CS_bin_18_GM002380